Reactions with no subsystem in Streptococcus pneumoniae GA43265
Subsystem of AGORA2 Streptococcus pneumoniae GA43265, a genome-scale metabolic model of Streptococcus pneumoniae GA43265, version 2.01. It holds 4 reactions and 5 genes.

- ADP [cytosol] + 4 proton [extracellular space] + hydrogenphosphate [cytosol] -> ATP [cytosol] + Water [cytosol] + 3 proton [cytosol]. ATP synthase (four protons for one ATP) (EC 3.6.3.14), encoded by unknown gene and SPAR77_RS10165 and SPAR77_RS10160 and SPAR77_RS10175 and unknown genes and SPAR77_RS10180 and SPAR77_RS10170 and unknown gene.
- proton + Menaquinol 8 + Trimethylamine N-oxide -> Water + Menaquinone 8 + trimethylamine in the cytosol. Trimethylamine N-oxide reductase (menaquinol 8) (EC 1.6.6.9), no gene assigned.
- 0.0079397 10-Formyltetrahydrofolate + 0.0079397 2-Demethylmenaquinone 8 + 0.0079397 5-Methyltetrahydrofolate + 0.0079397 acyl carrier protein + 0.0018061 Peptidoglycan polymer (n subunits) + 0.0079397 Adenosylcobalamin + 0.0018061 Anteisoheptadecanoyllipoteichoic acid (n=24), linked, unsubstituted + 0.0018061 Anteisoheptadecanoyllipoteichoic acid (n=24), linked, N-acetyl-D-glucosamine + 0.0018061 Anteisoheptadecanoyllipoteichoic acid (n=24), linked, D-alanine substituted + 0.0018061 Anteisoheptadecanoyllipoteichoic acid (n=24), linked, glucose substituted + 0.26756 L-alanine + 0.0079397 S-Adenosyl-L-methionine + 0.1934 L-arginine + 0.14833 L-asparagine + 0.14833 L-aspartate + 41.2914 ATP + 0.0079397 calcium(2+) + 0.0079397 Chloride + 0.0085871 cardiolipin (tetraoctadecanoyl, n-C18:0) + 0.0085871 cardiolipin (14-methyl-hexadecanoyl, anteiso-C17) + 0.0085871 cardiolipin (15-methyl-hexadecanoyl, iso-C17) + 0.0079397 Coenzyme A + 0.0079397 Co2+ + 0.026124 CTP + 0.0079397 Cu2+ + 0.056954 L-cysteine + 0.016206 dATP + 0.01067 dCTP + 0.01067 dGTP + DNA replication + 0.016206 dTTP + 0.0079397 Flavin adenine dinucleotide oxidized + 0.0079397 Fe2+ + 0.0079397 Fe3+ + 0.261 L-glutamine + 0.261 L-glutamate + 0.40933 Glycine + 0.0018061 glycerol teichoic acid (n=45), linked, unsubstituted + 0.0018061 glycerol teichoic acid (n=45), linked, D-ala substituted + 0.0018061 glycerol teichoic acid (n=45), linked, glucose substituted + 0.0079397 Reduced glutathione + 0.042403 GTP + 41.257 proton + 0.081948 L-histidine + 0.0018061 Isoheptadecanoyllipoteichoic acid (n=24), linked, unsubstituted + 0.0018061 Isoheptadecanoyllipoteichoic acid (n=24), linked, N-acetyl-D-glucosamine + 0.0018061 Isoheptadecanoyllipoteichoic acid (n=24), linked, D-alanine substituted + 0.0018061 Isoheptadecanoyllipoteichoic acid (n=24), linked, glucose substituted + 0.27043 L-isoleucine + 0.0079397 potassium + 0.34746 L-leucine + 0.3237 L-lysine + 0.1135 L-methionine + 0.0079397 magnesium + 0.0079397 Mn2+ + 0.0079397 Menaquinone 8 + 0.0079397 Nicotinamide adenine dinucleotide + 0.0079397 Nicotinamide adenine dinucleotide phosphate + 0.0085871 phosphatidylethanolamine (dioctadecanoyl, n-C18:0) + 0.0085871 Phosphatidylethanolamine (14-methyl-hexadecanoyl, anteiso-C17) + 0.0085871 Phosphatidylethanolamine (15-methyl-hexadecanoyl, iso-C17) + 0.0085871 Phosphatidylglycerol (dioctadecanoyl, n-C18:0) + 0.0085871 Phosphatidylglycerol (14-methyl-hexadecanoyl, anteiso-C17) + 0.0085871 Phosphatidylglycerol (15-methyl-hexadecanoyl, iso-C17) + 0.17619 L-phenylalanine + 0.0079397 Protoheme + 0.16103 L-proline + Protein biosynthesis + 0.0079397 Putrescine + 0.0079397 Pyridoxal 5-phosphate + 0.0079397 Ubiquinone-8 + 0.0079397 Riboflavin + RNA transcription + 0.21675 L-serine + 0.0079397 Siroheme + 0.0079397 sulfate + 0.0079397 Spermidine + 0.0018061 Stearoyllipoteichoic acid (n=24), linked, unsubstituted + 0.0018061 Stearoyllipoteichoic acid (n=24), linked, N-acetyl-D-glucosamine + 0.0018061 Stearoyllipoteichoic acid (n=24), linked, D-alanine substituted + 0.0018061 Stearoyllipoteichoic acid (n=24), linked, glucose substituted + 0.0018061 minor teichoic acid (acetylgalactosamine glucose phosphate, n=30) + 0.0079397 5,6,7,8-Tetrahydrofolate + 0.0079397 Thiamine diphosphate + 0.18684 L-threonine + 0.054496 L-tryptophan + 0.11104 L-tyrosine + 0.0018061 Undecaprenyl diphosphate + 0.028225 UTP + 0.30772 L-valine + 0.0079397 Zinc -> 0.0072242 Peptidoglycan polymer (n-1 subunits) + 41.257 ADP + 0.0079397 apoprotein + Produced biomass + 0.0079397 Cobinamide + 0.0079397 5,6-Dimethylbenzimidazole + 45.354 Water + 41.2491 hydrogenphosphate + 0.1849 Diphosphate in the cytosol. bio1, no gene assigned.
- 2-Demethylmenaquinol 8 + proton + Trimethylamine N-oxide -> 2-Demethylmenaquinone 8 + Water + trimethylamine in the cytosol. Trimethylamine N-oxide reductase (demethylmenaquinol 8) (EC 1.6.6.9), no gene assigned.